D-Alanine metabolism in [Eubacterium] sp. CAG:603 & sp.  2789STDY5608818 (metagenomic species pangenome msp_0493)
Subsystem of Gut microbiome atlas model msp_0493, a genome-scale metabolic model of [Eubacterium] sp. CAG:603 & sp.  2789STDY5608818 (metagenomic species pangenome msp_0493). It holds 3 reactions.
The model file names no subsystems; reactions are grouped by the subsystem or pathway that their identifiers have in BiGG, VMH, KEGG or MetaCyc, so a group may be only a fragment of its pathway.

reaction | equation | compartment | EC | gene rule | PMID
rxn00283: L-Alanine racemase | L-Alanine ⇌ D-Alanine | cytosol | 5.1.1.1 | - | -
rxn00851: D-AlanineD-Alanine ligase (ADP-forming) | ATP + 2 D-Alanine → ADP + Phosphate + H+ + Ala-Ala | cytosol | 6.3.2.4 | - | -
rxn06227: D-Alanine:poly(ribitol phosphate) ligase (AMP-forming) | ATP + D-Alanine + (Ribitol phosphate)n ⇌ PPi + AMP + O-D-Alanyl-poly(ribitol phosphate) | cytosol | 6.1.1.13 | - | -